AGORA2 Helicobacter pylori Hp P 62: Phenylalanine metabolism
Organism: Helicobacter pylori Hp P 62
10 reactions and 12 genes.
Reactions are grouped by the subsystem they have in other AGORA2 strains.

reaction | equation | compartment | EC | gene rule | PMID
DDPA: 3-deoxy-D-arabino-heptulosonate 7-phosphate synthetase | D-Erythrose 4-phosphate + H2O + Phosphoenolpyruvate => 2-Dehydro-3-deoxy-D-arabino-heptonate 7-phosphate + phosphate | cytoplasm | 4.1.2.15 | unknown gene and AYS71_RS00705 and unknown gene | -
DHQS: 3-dehydroquinate synthase | 2-Dehydro-3-deoxy-D-arabino-heptonate 7-phosphate => 3-Dehydroquinate + phosphate | cytoplasm | 4.2.3.4 | AYS71_RS01430 or WP_001156370.1 | -
DHQTi: 3-dehydroquinate dehydratase, irreversible | 3-Dehydroquinate => 3-Dehydroshikimate + H2O | cytoplasm | 4.2.1.10 | AYS71_RS02030 or WP_000699284.1 | -
SHK3Dr: shikimate dehydrogenase | 3-Dehydroshikimate + H+ + NADPH <=> NADP+ + Shikimate | cytoplasm | 1.1.1.25 | AYS71_RS06200 or WP_000769603.1 | -
SHKK: shikimate kinase | ATP + Shikimate => ADP + H+ + Shikimate 5-phosphate | cytoplasm | 2.7.1.71 | 992089.3.162_1.peg | -
PSCVT: 3-phosphoshikimate 1-carboxyvinyltransferase | Phosphoenolpyruvate + Shikimate 5-phosphate <=> 5-O-(1-Carboxyvinyl)-3-phosphoshikimate + phosphate | cytoplasm | 2.5.1.19 | 992089.3.531_6.peg | -
CHORS: chorismate synthase | 5-O-(1-Carboxyvinyl)-3-phosphoshikimate => chorismate + phosphate | cytoplasm | 4.2.3.5 | 992089.3.740_9.peg | -
CHORM: chorismate mutase | chorismate => Prephenate | cytoplasm | 5.4.99.5 | 992089.3.299_10.peg | -
LARGNAT: L-arogenate:2-oxoglutarate aminotransferase | L-Arogenate + Oxaloacetate <=> L-aspartate + Prephenate | cytoplasm | 2.6.1.57 | 992089.3.747_21.peg | -
PHETA1: Phenylalanine Transaminase | 2-Oxoglutarate + L-phenylalanine <=> L-glutamate + keto-phenylpyruvate | cytoplasm | 2.6.1.1, 2.6.1.42, 2.6.1.5, 2.6.1.57, 2.6.1.58, 2.6.1.9 | 992089.3.747_21.peg | -